AGORA2 Enterococcus faecalis UAA903: Reactions with no subsystem
Organism: Enterococcus faecalis UAA903
11 reactions and 10 genes.

1. ATP synthase (four protons for one ATP) (ATPS4), EC 3.6.3.14
   ADP [cytosol] + 4 proton [extracellular space] + hydrogenphosphate [cytosol] -> ATP [cytosol] + Water [cytosol] + 3 proton [cytosol]
   Genes: unknown gene and SCK_RS14195 and SCK_RS14200 and unknown gene and SCK_RS14215 and unknown gene and SCK_RS14205 and unknown gene and SCK_RS14210
   MetaNetX MNXR81785

2. cytochrome oxidase bd (ubiquinol-8: 2 protons) (CYTBD), EC 1.10.3.14
   2 proton [cytosol] + 0.5 O2 [cytosol] + Ubiquinol-8 [cytosol] -> Water [cytosol] + 2 proton [extracellular space] + Ubiquinone-8 [cytosol]
   Genes: 1157372.3.1831.peg or 1157372.3.1832.peg
   MetaNetX MNXR55178

3. frdo (FRDO), EC 1.18.1.2
   Reduced ferredoxin + Nicotinamide adenine dinucleotide phosphate -> Oxidized ferredoxin + proton + Nicotinamide adenine dinucleotide phosphate - reduced  (cytosol)

4. hydrogenase (ubiquinone-8: 2 protons) (HYD1), EC 1.12.99.6
   Hydrogen [cytosol] + 2 proton [cytosol] + Ubiquinone-8 [cytosol] -> 2 proton [extracellular space] + Ubiquinol-8 [cytosol]
   Genes: unknown genes and SCK_RS12575 and unknown gene
   MetaNetX MNXR69266

5. NADH dehydrogenase (ubiquinone-8 ) (NADH5), EC 1.6.5.3
   proton + Nicotinamide adenine dinucleotide - reduced + Ubiquinone-8 -> Nicotinamide adenine dinucleotide + Ubiquinol-8  (cytosol)
   Genes: SCK_RS12545 or SCK_RS05215
   MetaNetX MNXR83430

6. cytochrome oxidase bd (menaquinol-8: 2 protons) (CYTBD2), EC 1.10.3.12
   2 proton [cytosol] + Menaquinol 8 [cytosol] + 0.5 O2 [cytosol] -> Water [cytosol] + 2 proton [extracellular space] + Menaquinone 8 [cytosol]
   Genes: 1157372.3.1831.peg or 1157372.3.1832.peg
   MetaNetX MNXR68616

7. NADH dehydrogenase (menaquinone-8 & 0 protons) (NADH10), EC 1.6.5.3
   proton + Menaquinone 8 + Nicotinamide adenine dinucleotide - reduced -> Menaquinol 8 + Nicotinamide adenine dinucleotide  (cytosol)
   Genes: SCK_RS05215 or SCK_RS12545
   MetaNetX MNXR83428

8. Trimethylamine N-oxide reductase (menaquinol 8) (TMAOR1), EC 1.6.6.9
   proton + Menaquinol 8 + Trimethylamine N-oxide -> Water + Menaquinone 8 + trimethylamine  (cytosol)
   MetaNetX MNXR26708

9. bio1
   0.0079397 10-Formyltetrahydrofolate + 0.0079397 2-Demethylmenaquinone 8 + 0.0079397 5-Methyltetrahydrofolate + 0.0079397 acyl carrier protein + 0.0018061 Peptidoglycan polymer (n subunits) + 0.0079397 Adenosylcobalamin + 0.0018061 Anteisoheptadecanoyllipoteichoic acid (n=24), linked, unsubstituted + 0.0018061 Anteisoheptadecanoyllipoteichoic acid (n=24), linked, N-acetyl-D-glucosamine + 0.0018061 Anteisoheptadecanoyllipoteichoic acid (n=24), linked, D-alanine substituted + 0.0018061 Anteisoheptadecanoyllipoteichoic acid (n=24), linked, glucose substituted + 0.26756 L-alanine + 0.0079397 S-Adenosyl-L-methionine + 0.1934 L-arginine + 0.14833 L-asparagine + 0.14833 L-aspartate + 41.2914 ATP + 0.0079397 calcium(2+) + 0.0079397 Chloride + 0.0085871 cardiolipin (tetraoctadecanoyl, n-C18:0) + 0.0085871 cardiolipin (14-methyl-hexadecanoyl, anteiso-C17) + 0.0085871 cardiolipin (15-methyl-hexadecanoyl, iso-C17) + 0.0079397 Coenzyme A + 0.0079397 Co2+ + 0.026124 CTP + 0.0079397 Cu2+ + 0.056954 L-cysteine + 0.016744 dATP + 0.010133 dCTP + 0.010133 dGTP + DNA replication + 0.016744 dTTP + 0.0079397 Flavin adenine dinucleotide oxidized + 0.0079397 Fe2+ + 0.0079397 Fe3+ + 0.261 L-glutamine + 0.261 L-glutamate + 0.40933 Glycine + 0.0018061 glycerol teichoic acid (n=45), linked, unsubstituted + 0.0018061 glycerol teichoic acid (n=45), linked, D-ala substituted + 0.0018061 glycerol teichoic acid (n=45), linked, glucose substituted + 0.0079397 Reduced glutathione + 0.042403 GTP + 41.257 proton + 0.081948 L-histidine + 0.0018061 Isoheptadecanoyllipoteichoic acid (n=24), linked, unsubstituted + 0.0018061 Isoheptadecanoyllipoteichoic acid (n=24), linked, N-acetyl-D-glucosamine + 0.0018061 Isoheptadecanoyllipoteichoic acid (n=24), linked, D-alanine substituted + 0.0018061 Isoheptadecanoyllipoteichoic acid (n=24), linked, glucose substituted + 0.27043 L-isoleucine + 0.0079397 potassium + 0.34746 L-leucine + 0.3237 L-lysine + 0.1135 L-methionine + 0.0079397 magnesium + 0.0079397 Mn2+ + 0.0079397 Menaquinone 8 + 0.0079397 Nicotinamide adenine dinucleotide + 0.0079397 Nicotinamide adenine dinucleotide phosphate + 0.0085871 phosphatidylethanolamine (dioctadecanoyl, n-C18:0) + 0.0085871 Phosphatidylethanolamine (14-methyl-hexadecanoyl, anteiso-C17) + 0.0085871 Phosphatidylethanolamine (15-methyl-hexadecanoyl, iso-C17) + 0.0085871 Phosphatidylglycerol (dioctadecanoyl, n-C18:0) + 0.0085871 Phosphatidylglycerol (14-methyl-hexadecanoyl, anteiso-C17) + 0.0085871 Phosphatidylglycerol (15-methyl-hexadecanoyl, iso-C17) + 0.17619 L-phenylalanine + 0.0079397 Protoheme + 0.16103 L-proline + Protein biosynthesis + 0.0079397 Putrescine + 0.0079397 Pyridoxal 5-phosphate + 0.0079397 Ubiquinone-8 + 0.0079397 Riboflavin + RNA transcription + 0.21675 L-serine + 0.0079397 Siroheme + 0.0079397 sulfate + 0.0079397 Spermidine + 0.0018061 Stearoyllipoteichoic acid (n=24), linked, unsubstituted + 0.0018061 Stearoyllipoteichoic acid (n=24), linked, N-acetyl-D-glucosamine + 0.0018061 Stearoyllipoteichoic acid (n=24), linked, D-alanine substituted + 0.0018061 Stearoyllipoteichoic acid (n=24), linked, glucose substituted + 0.0018061 minor teichoic acid (acetylgalactosamine glucose phosphate, n=30) + 0.0079397 5,6,7,8-Tetrahydrofolate + 0.0079397 Thiamine diphosphate + 0.18684 L-threonine + 0.054496 L-tryptophan + 0.11104 L-tyrosine + 0.0018061 Undecaprenyl diphosphate + 0.028225 UTP + 0.30772 L-valine + 0.0079397 Zinc -> 0.0072242 Peptidoglycan polymer (n-1 subunits) + 41.257 ADP + 0.0079397 apoprotein + Produced biomass + 0.0079397 Cobinamide + 0.0079397 5,6-Dimethylbenzimidazole + 45.354 Water + 41.2491 hydrogenphosphate + 0.1849 Diphosphate  (cytosol)

10. NADH dehydrogenase (demethylmenaquinone-8 & 0 protons) (NADH9), EC 1.6.5.3
   2-Demethylmenaquinone 8 + proton + Nicotinamide adenine dinucleotide - reduced -> 2-Demethylmenaquinol 8 + Nicotinamide adenine dinucleotide  (cytosol)
   Genes: SCK_RS12545 or SCK_RS05215
   MetaNetX MNXR26765

11. Trimethylamine N-oxide reductase (demethylmenaquinol 8) (TMAOR2), EC 1.6.6.9
   2-Demethylmenaquinol 8 + proton + Trimethylamine N-oxide -> 2-Demethylmenaquinone 8 + Water + trimethylamine  (cytosol)
   MetaNetX MNXR26771